MetaCyc:homocysteine and cysteine interconversion in Arabidopsis thaliana
Subsystem of Model Exported from COBRA Toolbox (emilpaulitz/PCM), a genome-scale metabolic model of Arabidopsis thaliana. It holds 3 reactions and 6 genes.

1. O-succinyl-L-homoserine succinate-lyase (adding cysteine), EC 2.5.1.48
   Cysteine + O-Succinyl-L-homoserine <=> Cystathionine + Succinate  (chloroplast)
   Rhea 20397, 20398; KEGG R03260; MetaNetX MNXR104380
   Note: Imported from aragem model, gpr from Uniprot

2. L-cystathionine L-homocysteine-lyase (deaminating; pyruvate-forming), EC 4.4.1.13
   H2O, water + Cystathionine => Ammonia + Pyruvate + Homocysteine  (chloroplast)
   Genes: lcl_NC_053042.1_prot_XP_024634254.1_2994
   Rhea 13965, 13966; KEGG R01286; MetaNetX MNXR96469

3. L-serine hydro-lyase (adding homocysteine; L-cystathionine-forming), EC 4.2.1.22
   Serine + Homocysteine <=> H2O, water + Cystathionine  (chloroplast)
   Genes: GRMZM2G569855_T02.CDS or GRMZM2G155323_T02.CDS or GRMZM2G082185_T01.CDS or GRMZM2G569855_T01.CDS or GRMZM2G155323_T01.CDS
   Rhea 10112, 10113; KEGG R01290; MetaNetX MNXR97019
   Note: Evidence and GPR from Uniprot or BRENDA